One subsystem of SRR9275136.asm1 (Gibbons-Lab/2021_microbiome_course_data), a genome-scale metabolic model of an organism or community that the file does not name: 4 reactions and 4 genes.
The model file names no subsystems; reactions are grouped by the subsystem or pathway that their identifiers have in BiGG, VMH, KEGG or MetaCyc, so a group may be only a fragment of its pathway.

1. Malic enzyme (NADP), EC 1.1.1.40
   L-Malate + Nicotinamide adenine dinucleotide phosphate -> CO2 + Nicotinamide adenine dinucleotide phosphate - reduced + Pyruvate  (cytosol)
   Genes: k141_47_536
   Rhea 18253, 18254; KEGG R00216; MetaNetX MNXR101443

2. Inorganic diphosphatase, EC 3.6.1.1
   H2O + Diphosphate -> H+ + 2 Phosphate  (cytosol)
   Genes: k141_41_55 or k141_47_435
   Rhea 24576, 24577; KEGG R00004; MetaNetX MNXR100808

3. Inorganic triphosphatase, EC 3.6.1.25
   H2O + Inorganic triphosphate -> H+ + Phosphate + Diphosphate  (cytosol)
   Genes: k141_47_435
   Rhea 14157, 14158; KEGG R00138; MetaNetX MNXR103069

4. Phosphoenolpyruvate carboxylase, EC 4.1.1.31
   CO2 + H2O + Phosphoenolpyruvate -> H+ + Oxaloacetate + Phosphate  (cytosol)
   Genes: k141_46_34
   Rhea 23072, 23073; KEGG R00345; MetaNetX MNXR103096

Subsystem: Anaplerotic Reactions